Bacterial secretion system - Pantoea vagans FDAARGOS_160
KEGG pathway pagg03070
Organism: Pantoea vagans FDAARGOS_160 (Prokaryotes > Bacteria > Enterobacteria > Pantoea)
Derived from the reference map by orthology, which does not show that the pathway is active here.
Class: Environmental Information Processing > Membrane transport

Gram-negative bacteria secrete a wide range of proteins whose functions include biogenesis of organelles, such as pilli and flagella, nutrient acquisition, virulence, and efflux of drugs and other toxins. Six distinct secretion systems have been shown to mediate protein export through the inner and outer membranes of Gram-negative bacteria. These pathways are highly conserved throughout the Gram-negative bacterial species. In Gram-positive bacteria, secreted proteins are commonly translocated across the single membrane by the Sec pathway or the two-arginine (Tat) pathway.

Genes:
  AL522_03175: transporter [K12340]
  AL522_20400: outer membrane channel protein TolC [K12340]
  AL522_02915: EscC/YscC/HrcC family type III secretion system outer membrane ring protein [K03219]
  AL522_02975: TyeA family type III secretion system gatekeeper subunit [K04058]
  AL522_02940: EscJ/YscJ/HrcJ family type III secretion inner membrane ring protein [K03222]
  AL522_03010: EscR/YscR/HrcR family type III secretion system export apparatus protein [K03226]
  AL522_03015: EscS/YscS/HrcS family type III secretion system export apparatus protein [K03227]
  AL522_03020: EscT/YscT/HrcT family type III secretion system export apparatus protein [K03228]
  AL522_03025: EscU/YscU/HrcU family type III secretion system export apparatus switch protein [K03229]
  AL522_02980: EscV/YscV/HrcV family type III secretion system export apparatus protein [K03230]
  AL522_02990: EscN/YscN/HrcN family type III secretion system ATPase [K03224; EC 7.4.2.8]
  AL522_03005: YscQ/HrcQ family type III secretion apparatus protein [K03225]
  AL522_02930: HrpE/YscL family type III secretion apparatus protein [K03223]
  AL522_21615: prepilin peptidase [K02464; EC 3.4.23.43, 2.1.1.-]
  secD (AL522_09075): protein translocase subunit SecD [K03072]
  AL522_09080: protein translocase subunit SecF [K03074]
  AL522_05430: preprotein translocase subunit SecE [K03073]
  AL522_06500: preprotein translocase subunit SecG [K03075]
  AL522_21500: preprotein translocase subunit SecY [K03076]
  AL522_09070: preprotein translocase subunit YajC [K03210]
  AL522_04705: membrane protein insertase YidC [K03217]
  AL522_07615: preprotein translocase subunit SecA [K03070; EC 7.4.2.8]
  AL522_07610: secA regulator SecM [K13301]
  AL522_22205: signal recognition particle-docking protein FtsY [K03110]
  AL522_03990: protein-export chaperone SecB [K03071]
  AL522_19160: signal recognition particle protein [K03106; EC 3.6.5.4]
  AL522_05295: Sec-independent protein translocase protein TatA [K03116]
  AL522_05300: twin-arginine translocase subunit TatB [K03117]
  tatC (AL522_05305): twin-arginine translocase subunit TatC [K03118]
  AL522_09745: twin-arginine translocase subunit TatA [K03425]
  AL522_17880: type VI secretion system tip protein VgrG [K11904]
  AL522_12465: type VI secretion system tip protein VgrG [K11904]
  AL522_12495: type VI secretion system tip protein VgrG [K11904]
  AL522_17295: type VI secretion system tube protein Hcp [K11903]
  AL522_12395: Hcp1 family type VI secretion system effector [K11903]
  tssJ (AL522_12340): type VI secretion system lipoprotein TssJ [K11906]
  icmF (AL522_12690): type VI secretion system membrane subunit TssM [K11891]
  AL522_17855: type VI secretion protein VasK [K11891]
  icmF (AL522_12355): type VI secretion system membrane subunit TssM [K11891]
  AL522_12695: hypothetical protein [K11892]
  tssL (AL522_12350): type VI secretion system protein TssL [K11892]
  clpV (AL522_12455): type VI secretion system ATPase TssH [K11907]
